C4 photosynthetic carbon assimilation cycle, PEPCK type in Streptococcus gallolyticus subsp. gallolyticus DSM 16831
Subsystem of Generated by homology with MetaCyc database (JunGeng/Microbiota-D3), a genome-scale metabolic model of Streptococcus gallolyticus subsp. gallolyticus DSM 16831. It holds 3 reactions and 4 genes.

reaction | equation | compartment | EC | gene rule | PMID
ALANINE-AMINOTRANSFERASE-RXN: alanine aminotransferase;alanine:2-oxoglutarate aminotransferase;alanine transaminase;glutamatemdashpyruvate aminotransferase;L-alanine:2-oxoglutarate aminotransferase | 2-oxoglutarate + L-alanine ⇌ L-glutamate + pyruvate | system | 2.6.1.2 | FOC63_RS02060 [WP_009854868.1] | -
ASPAMINOTRANS-RXN: aspartate aminotransferase;aspartate transaminase | 2-oxoglutarate + L-aspartate ⇌ L-glutamate + oxaloacetate | system | 2.6.1.1 | FOC63_RS00460 [WP_009854580.1] or WP_077497137.1 | -
PEPCARBOX-RXN: phosphoenolpyruvate carboxylase | hydrogencarbonate + phosphoenolpyruvate → oxaloacetate + phosphate | system | 4.1.1.31 | WP_013643289.1 | -